Pyrimidine catabolism in Salmonella enterica subsp enterica serovar Enteritidis str SL913
Subsystem of AGORA2 Salmonella enterica subsp enterica serovar Enteritidis str SL913, a genome-scale metabolic model of Salmonella enterica subsp enterica serovar Enteritidis str SL913, version 2.01. It holds 16 reactions and 20 genes.

1. ATP:2-deoxy-5-hydroxymethylcytidine-5-diphosphate phosphotransferase (2DOHMC5DPT)
   2-Deoxy-5-hydroxymethylcytidine-5-diphosphate + ATP <=> 2-Deoxy-5-hydroxymethylcytidine-5-triphosphate + ADP  (cytosol)
   Genes: WP_000963846.1

2. Cytosine Deaminase (CSND), EC 3.5.4.1
   cytosine + H2O + H+ => Ammonium + uracil  (cytosol)
   Genes: WP_001180689.1 or SEEEL913_RS42860
   Rhea 20608; KEGG R00974; MetaNetX MNXR96927

3. Pyrimidine-Nucleoside Phosphorylase (Uracil) (PYNP2r), EC 2.4.2.2, 2.4.2.3
   phosphate + Uridine <=> alpha-D-Ribose 1-phosphate + uracil  (cytosol)
   Genes: WP_000045169.1 or SEEEL913_RS24290
   Rhea 24391; KEGG R01876; MetaNetX MNXR103377

4. dCTP aminohydrolase (dUMP-forming) (DCTPAH)
   dCTP + 2 H2O => dUMP + Ammonium + Diphosphate  (cytosol)
   Genes: SEEEL913_RS40240 or WP_000553526.1
   MetaNetX MNXR93919

5. 5-Nucleotidase (dUMP) (NTD1), EC 3.1.3.5, 3.1.3.89
   dUMP + H2O => Deoxyuridine + phosphate  (cytosol)
   Genes: (SEEEL913_RS37450 or SEEEL913_RS28235 or SEEEL913_RS39875) or SEEEL913_RS35535
   Rhea 29358; KEGG R02102; MetaNetX MNXR102028

6. Dihydropyrimidinase (5, 6-Dihydrouracil) (DHPM1), EC 3.5.2.2
   5,6-dihydrouracil + H2O => N-carbamoyl-beta-alaninate + H+  (cytosol)
   Genes: SEEEL913_RS28985
   Rhea 16124; KEGG R02269; MetaNetX MNXR97432

7. Dihydropyrimidinase (Dihydrothymine) (DHPM2), EC 3.5.2.2
   5,6-dihydrothymine + H2O => 3-Ureidoisobutyrate + H+  (cytosol)
   Genes: SEEEL913_RS28985
   MetaNetX MNXR97433

8. DUTP Diphosphatase (DUTPDP), EC 3.6.1.-, 3.6.1.23, 3.6.1.9
   dUTP + H2O => dUMP + H+ + Diphosphate  (cytosol)
   Genes: (WP_000976078.1 or SEEEL913_RS25615) or (SEEEL913_RS34125 or WP_001281933.1 or WP_001520197.1)
   Rhea 10251; KEGG R02100; MetaNetX MNXR97822

9. 5-Methylcytosine aminohydrolase (MCSNAH1r), EC 3.5.4.1
   5-Methylcytosine + H2O + H+ => Ammonium + Thymine  (cytosol)
   Genes: WP_001180689.1 or SEEEL913_RS42860
   MetaNetX MNXR83288

10. Thymidine Phosphorylase (TMDPP), EC 2.4.2.2, 2.4.2.4
   phosphate + Thymidine <=> 2-Deoxy-D-ribose 1-phosphate + Thymine  (cytosol)
   Genes: SEEEL913_RS39575 or WP_000477838.1
   KEGG R01570; MetaNetX MNXR104887

11. 5-Nucleotidase (UMP) (NTD2), EC 3.1.3.5
   H2O + UMP => phosphate + Uridine  (cytosol)
   Genes: SEEEL913_RS28235 or SEEEL913_RS39875 or SEEEL913_RS37450
   Rhea 29362; KEGG R00963; MetaNetX MNXR102032

12. 5-Nucleotidase (dCMP) (NTD3), EC 3.1.3.5, 3.1.3.89
   dCMP + H2O => Deoxycytidine + phosphate  (cytosol)
   Genes: SEEEL913_RS28235 or SEEEL913_RS39875 or SEEEL913_RS37450
   Rhea 29366; KEGG R01664; MetaNetX MNXR102033

13. Deoxycytidine Deaminase (DCYTD), EC 3.5.4.5
   Deoxycytidine + H2O + H+ => Deoxyuridine + Ammonium  (cytosol)
   Genes: (SEEEL913_RS40240 or WP_000553526.1) or SEEEL913_RS37685
   Rhea 13436; KEGG R02485; MetaNetX MNXR97207

14. 5-Nucleotidase (CMP) (NTD4), EC 3.1.3.5, 3.1.3.91
   CMP + H2O => Cytidine + phosphate  (cytosol)
   Genes: SEEEL913_RS28235 or SEEEL913_RS39875 or SEEEL913_RS37450
   Rhea 29370; KEGG R00511; MetaNetX MNXR102034

15. Cytidine Deaminase (CYTD), EC 3.5.4.5
   Cytidine + H2O + H+ => Ammonium + Uridine  (cytosol)
   Genes: (SEEEL913_RS40240 or WP_000553526.1) or SEEEL913_RS37685
   Rhea 16072; KEGG R01878; MetaNetX MNXR97039

16. 5-Nucleotidase (dTMP) (NTD5), EC 3.1.3.35, 3.1.3.5, 3.1.3.89
   dTMP + H2O => phosphate + Thymidine  (cytosol)
   Genes: SEEEL913_RS37450 or SEEEL913_RS39875 or SEEEL913_RS28235
   Rhea 11083; KEGG R01569; MetaNetX MNXR102035

Genes: WP_000963846.1, WP_001180689.1, SEEEL913_RS42860, SEEEL913_RS40240, WP_000553526.1, SEEEL913_RS37685, SEEEL913_RS28985, WP_000976078.1, SEEEL913_RS25615, SEEEL913_RS34125, WP_001281933.1, WP_001520197.1, SEEEL913_RS37450, SEEEL913_RS28235, SEEEL913_RS39875, SEEEL913_RS35535, WP_000045169.1, SEEEL913_RS24290, SEEEL913_RS39575, WP_000477838.1